Fatty acid metabolism - Brachybacterium sp. P6-10-X1
KEGG pathway brx01212
Organism: Brachybacterium sp. P6-10-X1 (Prokaryotes > Bacteria > Actinomycetota > Brachybacterium)
Projected from a reference pathway through KEGG orthologs, so not all of it need apply to this organism.
Only part of this genome's gene assignments is listed here.
Class: Pathway map

Reactions:
  Acetoacetyl-[acp] => (3R)-3-Hydroxybutanoyl-[acyl-carrier protein]. (3R)-3-Hydroxybutanoyl-[acyl-carrier protein] + NADP+ <=> Acetoacetyl-[acp] + NADPH + H+ (R04533, EC 1.1.1.100). Catalysed by 3-oxoacyl-[acyl-carrier protein] reductase: BH708_16575.
  3-Oxohexanoyl-[acp] => (3R)-3-Hydroxyhexanoyl-[acyl-carrier protein]. (3R)-3-Hydroxyhexanoyl-[acyl-carrier protein] + NADP+ <=> 3-Oxohexanoyl-[acp] + NADPH + H+ (R04953, EC 1.1.1.100). Catalysed by 3-oxoacyl-[acyl-carrier protein] reductase: BH708_16575.
  3-Oxooctanoyl-[acp] => (3R)-3-Hydroxyoctanoyl-[acyl-carrier protein]. (3R)-3-Hydroxyoctanoyl-[acyl-carrier protein] + NADP+ <=> 3-Oxooctanoyl-[acp] + NADPH + H+ (R04536, EC 1.1.1.100). Catalysed by 3-oxoacyl-[acyl-carrier protein] reductase: BH708_16575.
  3-Oxodecanoyl-[acp] => (3R)-3-Hydroxydecanoyl-[acyl-carrier protein]. (3R)-3-Hydroxydecanoyl-[acyl-carrier protein] + NADP+ <=> 3-Oxodecanoyl-[acp] + NADPH (R04534, EC 1.1.1.100). Catalysed by 3-oxoacyl-[acyl-carrier protein] reductase: BH708_16575.
  3-Oxododecanoyl-[acp] => (3R)-3-Hydroxydodecanoyl-[acyl-carrier protein]. (3R)-3-Hydroxydodecanoyl-[acyl-carrier protein] + NADP+ <=> 3-Oxododecanoyl-[acp] + NADPH + H+ (R04964, EC 1.1.1.100). Catalysed by 3-oxoacyl-[acyl-carrier protein] reductase: BH708_16575.
  3-Oxotetradecanoyl-[acp] => (3R)-3-Hydroxytetradecanoyl-[acyl-carrier protein]. (3R)-3-Hydroxytetradecanoyl-[acyl-carrier protein] + NADP+ <=> 3-Oxotetradecanoyl-[acp] + NADPH + H+ (R04566, EC 1.1.1.100). Catalysed by 3-oxoacyl-[acyl-carrier protein] reductase: BH708_16575.
  3-Oxohexadecanoyl-[acp] => (3R)-3-Hydroxypalmitoyl-[acyl-carrier protein]. (3R)-3-Hydroxypalmitoyl-[acyl-carrier protein] + NADP+ <=> 3-Oxohexadecanoyl-[acp] + NADPH + H+ (R04543, EC 1.1.1.100). Catalysed by 3-oxoacyl-[acyl-carrier protein] reductase: BH708_16575.
  Palmitoyl-CoA => trans-Hexadec-2-enoyl-CoA. Palmitoyl-CoA + FAD <=> trans-Hexadec-2-enoyl-CoA + FADH2 (R01279, EC 1.3.3.6). Catalysed by acyl-CoA oxidase: BH708_08270.
  Tetradecanoyl-CoA => trans-Tetradec-2-enoyl-CoA. Tetradecanoyl-CoA + FAD <=> trans-Tetradec-2-enoyl-CoA + FADH2 (R03990, EC 1.3.3.6). Catalysed by acyl-CoA oxidase: BH708_08270.
  Lauroyl-CoA => 2-trans-Dodecenoyl-CoA. Lauroyl-CoA + FAD <=> 2-trans-Dodecenoyl-CoA + FADH2 (R03857, EC 1.3.3.6). Catalysed by acyl-CoA oxidase: BH708_08270.
  Decanoyl-CoA => trans-Dec-2-enoyl-CoA. Decanoyl-CoA + FAD <=> trans-Dec-2-enoyl-CoA + FADH2 (R04754, EC 1.3.3.6). Catalysed by acyl-CoA oxidase: BH708_08270.
  Octanoyl-CoA => trans-Oct-2-enoyl-CoA. Octanoyl-CoA + FAD <=> trans-Oct-2-enoyl-CoA + FADH2 (R03777, EC 1.3.3.6). Catalysed by acyl-CoA oxidase: BH708_08270.
  Hexanoyl-CoA => trans-Hex-2-enoyl-CoA. Hexanoyl-CoA + FAD <=> trans-Hex-2-enoyl-CoA + FADH2 (R04751, EC 1.3.3.6). Catalysed by acyl-CoA oxidase: BH708_08270.
  3-Oxohexanoyl-CoA <=> Butanoyl-CoA + Acetyl-CoA. Acetyl-CoA + Butanoyl-CoA <=> CoA + 3-Oxohexanoyl-CoA (R01177, EC 2.3.1.9). Catalysed by acetyl-CoA C-acetyltransferase: BH708_08260, BH708_12180, BH708_12810.
  Butanoyl-CoA <=> Crotonoyl-CoA. Butanoyl-CoA + FAD <=> FADH2 + Crotonoyl-CoA (R01175, EC 1.3.3.6). Catalysed by acyl-CoA oxidase: BH708_08270.
  Acetoacetyl-CoA <=> Acetyl-CoA. 2 Acetyl-CoA <=> CoA + Acetoacetyl-CoA (R00238, EC 2.3.1.9). Catalysed by acetyl-CoA C-acetyltransferase: BH708_08260, BH708_12180, BH708_12810.
  (6Z,9Z,12Z,15Z,18Z,21Z)-Tetracosahexaenoyl-CoA => (2E,6Z,9Z,12Z,15Z,18Z,21Z)-Tetracosaheptaenoyl-CoA. (6Z,9Z,12Z,15Z,18Z,21Z)-Tetracosahexaenoyl-CoA + Oxygen <=> (2E,6Z,9Z,12Z,15Z,18Z,21Z)-Tetracosaheptaenoyl-CoA + Hydrogen peroxide (R07934, EC 1.3.3.6). Catalysed by acyl-CoA oxidase: BH708_08270.
  (6Z,9Z,12Z,15Z,18Z)-Tetracosapentaenoyl-CoA => (2E,6Z,9Z,12Z,15Z,18Z)-Tetracosahexaenoyl-CoA. (6Z,9Z,12Z,15Z,18Z)-Tetracosapentaenoyl-CoA + Oxygen <=> (2E,6Z,9Z,12Z,15Z,18Z)-Tetracosahexaenoyl-CoA + Hydrogen peroxide (R07950, EC 1.3.3.6). Catalysed by acyl-CoA oxidase: BH708_08270.
  Acetyl-CoA => Malonyl-CoA. ATP + Acetyl-CoA + HCO3- <=> ADP + Orthophosphate + Malonyl-CoA (R00742, EC 6.4.1.2). Catalysed by acetyl-CoA/propionyl-CoA/long-chain acyl-CoA carboxylase, biotin carboxylase, biotin carboxyl carrier protein: BH708_06795.
  Hexadecanoic acid => Palmitoyl-CoA. ATP + Hexadecanoic acid + CoA <=> AMP + Palmitoyl-CoA + Diphosphate (R01280, EC 6.2.1.3). Catalysed by long-chain-fatty-acid---CoA ligase: BH708_01595, BH708_17750.
  3-Oxostearoyl-[acp] => (3R)-3-Hydroxyoctadecanoyl-[acyl-carrier protein]. 3-Oxostearoyl-[acp] + NADPH + H+ <=> (3R)-3-Hydroxyoctadecanoyl-[acyl-carrier protein] + NADP+ (R07763, EC 1.1.1.100). Catalysed by 3-oxoacyl-[acyl-carrier protein] reductase: BH708_16575.

Modules complete in this genome:
  beta-Oxidation, acyl-CoA synthesis (M00086)
